Methionine Metabolism in an organism or community that the file does not name
Subsystem of W289_S348.asm1 (Gibbons-Lab/2023_cdiff_venturelli), a genome-scale metabolic model of an organism or community that the file does not name. It holds 17 reactions and 17 genes.
The model file names no subsystems; reactions are grouped by the subsystem or pathway that their identifiers have in BiGG, VMH, KEGG or MetaCyc, so a group may be only a fragment of its pathway.

- L-Homoserine + Succinyl-CoA → CoA + O-Succinyl-L-homoserine in the cytosol. Homoserine O-succinyltransferase (EC 2.3.1.46), encoded by W289_S348_k141_11_200.
- L-Cysteine + O-Succinyl-L-homoserine → L-Cystathionine + H+ + Succinate in the cytosol. O-succinylhomoserine lyase (L-cysteine) (EC 2.5.1.48), encoded by W289_S348_k141_11_199.
- L-Cystathionine + H2O → L-Homocysteine + Ammonium + Pyruvate in the cytosol. Cystathionine b-lyase (EC 4.4.1.8), encoded by W289_S348_k141_34_239 or W289_S348_k141_34_24 or W289_S348_k141_59_126 or W289_S348_k141_60_115.
- S-Adenosyl-L-homocysteine + H2O ⇌ Adenosine + L-Homocysteine in the cytosol. Adenosylhomocysteinase (EC 3.3.1.1), encoded by W289_S348_k141_34_113.
- L-Homocysteine + L-Serine → L-Cystathionine + H2O in the cytosol. Cystathionine beta synthase (EC 4.2.1.22), encoded by W289_S348_k141_11_33.
- S-Adenosyl-L-methionine + L-Homocysteine → S-Adenosyl-L-homocysteine + H+ + L-Methionine in the cytosol. Homocysteine S-methyltransferase (EC 2.1.1.10), encoded by W289_S348_k141_14_7 or W289_S348_k141_34_62.
- S-Adenosyl-L-homocysteine + H2O → Adenine + S-Ribosyl-L-homocysteine in the cytosol. S-adenosylhomocysteine nucleosidase (EC 3.2.2.9), encoded by W289_S348_k141_34_113.
- S-Ribosyl-L-homocysteine → 4,5-dihydroxy-2,3-pentanedione + L-Homocysteine in the cytosol. S-ribosylhomocysteine cleavage enzyme (EC 4.4.1.21), encoded by W289_S348_k141_14_9.
- 4,5-dihydroxy-2,3-pentanedione → (2R,4S)-2-methyl-2,4-dihydroxydihydrofuran-3-one in the cytosol. 4,5-dihydroxy-2,3-pentanedione cyclization (spontaneous), spontaneous (no gene).
- H2O + (2R,4S)-2-methyl-2,4-dihydroxydihydrofuran-3-one → (2R,4S)-2-methyl-2,3,3,4-tetrahydroxytetrahydrofuran in the cytosol. (2R,4S)-2-methyl-2,3,3,4-tetrahydroxytetrahydrofuran synthesis (spontaneous), spontaneous (no gene).
- Acetate + H+ + L-Homocysteine + Sulfite + Oxidized thioredoxin → O Acetyl L homoserine + Reduced thioredoxin + Thiosulfate in the cytosol. HCYSS2, no gene assigned.
- O Acetyl L homoserine + Methanethiol → Acetate + H+ + L-Methionine in the cytosol. O acetylhomoserine  thiol  lyase (EC 2.5.1.49), encoded by W289_S348_k141_11_199 and W289_S348_k141_44_44.
- ATP + H2O + L-Methionine → S-Adenosyl-L-methionine + Phosphate + Diphosphate in the cytosol. Methionine adenosyltransferase (EC 2.5.1.6), encoded by W289_S348_k141_45_85.
- S-Adenosyl-L-methionine + Cytosine ⇌ 5-Methylcytosine + S-Adenosyl-L-homocysteine + H+ in the cytosol. Cytosine 5 methyltransferase (EC 2.1.1.37), encoded by W289_S348_k141_71_50 or W289_S348_k141_78_11.
- H2O + L-Methionine → 2-Oxobutanoate + Methanethiol + Ammonium in the cytosol. Methionine g lyase (EC 4.4.1.11), encoded by W289_S348_k141_51_13.
- O Acetyl L homoserine + Hydrogen sulfide → Acetate + H+ + L-Homocysteine in the cytosol. O acetylhomoserine  thiol  lyase (EC 2.5.1.49), encoded by W289_S348_k141_11_199.
- 5-Methyltetrahydrofolate + L-Homocysteine → H+ + L-Methionine + 5,6,7,8-Tetrahydrofolate in the cytosol. Methionine synthase (EC 2.1.1.13), encoded by W289_S348_k141_11_102 or W289_S348_k141_14_7.